One subsystem of Borrelia burgdorferi B31 (ModelSEED/ProjectNotebooks), a genome-scale metabolic model of Borreliella burgdorferi B31: 8 reactions and 7 genes.
The model file names no subsystems; reactions are grouped by the subsystem or pathway that their identifiers have in BiGG, VMH, KEGG or MetaCyc, so a group may be only a fragment of its pathway.

reaction | equation | compartment | EC | gene rule | PMID
N-Acetyl-D-glucosamine 6-phosphate 2-epimerase | N-Acetyl-D-glucosamine 6-phosphate ⇌ N-Acetylmannosamine 6-phosphate | cytosol | 5.1.3.9 | peg_1028 | -
N-Acetyl-D-glucosamine-6-phosphate amidohydrolase | N-Acetyl-D-glucosamine 6-phosphate + H2O ⇌ Acetate + D-Glucosamine phosphate | cytosol | 3.5.1.25 | peg_535 | -
D-Glucosamine-6-phosphate ketol-isomerase(deaminating) | H2O + D-Glucosamine phosphate → D-fructose-6-phosphate + NH3 | cytosol | 3.5.99.6 | peg_536 | -
D-Glucosamine 1-phosphate 1,6-phosphomutase | D-Glucosamine1-phosphate ⇌ D-Glucosamine phosphate | cytosol | 5.4.2.10 | peg_1219 | -
Acetyl-CoA:D-glucosamine-1-phosphate N-acetyltransferase | D-Glucosamine1-phosphate + Acetyl-CoA → N-Acetyl-D-glucosamine1-phosphate + H+ + CoA | cytosol | 2.3.1.157 | GAP | -
UTP:N-acetyl-alpha-D-glucosamine-1-phosphate uridylyltransferase | N-Acetyl-D-glucosamine1-phosphate + UTP ⇌ UDP-N-acetylglucosamine + PPi | cytosol | 2.7.7.23 | GAP | -
Phosphoenolpyruvate:UDP-N-acetyl-D-glucosamine | UDP-N-acetylglucosamine + Phosphoenolpyruvate ⇌ Phosphate + UDP-N-acetylglucosamine enolpyruvate + H+ | cytosol | 2.5.1.7 | peg_856 | -
UDP-N-acetylmuramate:NADP+ oxidoreductase | NADPH + UDP-N-acetylglucosamine enolpyruvate + H+ → NADP + UDP-MurNAc | cytosol | 1.1.1.158, 1.3.1.98 | peg_982 | -

Subsystem: Amino sugar and nucleotide sugar metabolism